Cardiolipin Biosynthesis CL(8:0/13:0/18:0/24:0) (SMP0227650)

Organism: Homo sapiens
Category: Metabolite Pathway / Metabolic

Description:
Cardiolipin (CL) is an important component of the inner mitochondrial membrane where it constitutes about 20% of the total lipid composition. It is essential for the optimal function of numerous enzymes that are involved in mitochondrial energy metabolism (Wikipedia). Cardiolipin biosynthesis occurs mainly in the mitochondria, but there also exists an alternative synthesis route for CDP-diacylglycerol that takes place in the endoplasmic reticulum. This second route may supplement this pathway. All membrane-localized enzymes are coloured dark green in the image. First, dihydroxyacetone phosphate (or glycerone phosphate) from glycolysis is used by the cytosolic enzyme glycerol-3-phosphate dehydrogenase [NAD(+)] to synthesize sn-glycerol 3-phosphate. Second, the mitochondrial outer membrane enzyme glycerol-3-phosphate acyltransferase esterifies an acyl-group to the sn-1 position of sn-glycerol 3-phosphate to form 1-acyl-sn-glycerol 3-phosphate (lysophosphatidic acid or LPA). Third, the enzyme 1-acyl-sn-glycerol-3-phosphate acyltransferase converts LPA into phosphatidic acid (PA or 1,2-diacyl-sn-glycerol 3-phosphate) by esterifying an acyl-group to the sn-2 position of the glycerol backbone. PA is then transferred to the inner mitochondrial membrane to continue cardiolipin synthesis. Fourth, magnesium-dependent phosphatidate cytidylyltransferase catalyzes the conversion of PA into CDP-diacylglycerol. Fifth, CDP-diacylglycerol--glycerol-3-phosphate 3-phosphatidyltransferase synthesizes phosphatidylglycerophosphate (PGP). Sixth, phosphatidylglycerophosphatase and protein-tyrosine phosphatase dephosphorylates PGP to form phosphatidylglycerol (PG). Last, cardiolipin synthase catalyzes the synthesis of cardiolipin by transferring a phosphatidyl group from a second CDP-diacylglycerol to PG. It requires a divalent metal cation cofactor.

Proteins:
Glycerol-3-phosphate dehydrogenase [NAD(+)], cytoplasmic (GPD1, P21695); 1-Acyl-sn-glycerol-3-phosphate acyltransferase epsilon (AGPAT5, Q9NUQ2); Phosphatidate cytidylyltransferase 2 (CDS2, O95674); CDP-diacylglycerol--glycerol-3-phosphate 3-phosphatidyltransferase, mitochondrial (PGS1, Q32NB8); Phosphatidylglycerophosphatase and protein-tyrosine phosphatase 1 (PTPMT1, Q8WUK0); Cardiolipin synthase (CRLS1, Q9UJA2); Glycerol-3-phosphate acyltransferase

Genes in the diagram:
GPAM

Metabolites:
CDP-DG(18:0/24:0); Coenzyme A; Cytidine monophosphate; Cytidine triphosphate; Dihydroxyacetone phosphate; Glycerol 3-phosphate; Hydrogen Ion; LysoPA(8:0/0:0); NAD; NADH; Octanoyl-CoA; PA(8:0/13:0); PG(16:0/16:0); Phosphate; Pyrophosphate; Tridecanoyl-CoA; Water

Reactions among these elements:
1. Dihydroxyacetone phosphate + NADH => Glycerol 3-phosphate + NAD; enzyme: Glycerol-3-phosphate dehydrogenase [NAD(+)], cytoplasmic (GPD1)
2. Octanoyl-CoA + Glycerol 3-phosphate => Coenzyme A + LysoPA(8:0/0:0); enzyme: Glycerol-3-phosphate acyltransferase (GPAM)
3. LysoPA(8:0/0:0) + Tridecanoyl-CoA => Coenzyme A + PA(8:0/13:0); enzyme: 1-Acyl-sn-glycerol-3-phosphate acyltransferase epsilon

References:
PMID 16678169, PMID 21173190, PMID 22409430, PMID 16460752, PMID 24549054, PMID 7772607, PMID 14702039, PMID 17974005